Fructose and mannose metabolism in Rothia mucilaginosa (strain DY-18)
Subsystem of Path2Models BMID000000141962, a genome-scale metabolic model of Rothia mucilaginosa (strain DY-18). It holds 18 reactions and 30 genes.
The model assigns no subsystems; reactions are grouped by the KEGG pathway of their KEGG reaction, so a group may be only a fragment of its pathway. Arrows are two-way because the pipeline did not curate directions.

1. D-fructose-1,6-bisphosphate D-glyceraldehyde-3-phosphate-lyase (glycerone-phosphate-forming) (MNXR2184_i), EC 4.1.2.13
   D-fructofuranose 1,6-bisphosphate(4-) <=> D-glyceraldehyde 3-phosphate + glycerone phosphate  (intracellular)
   Genes: RMDY18_00820 or MetaCyc_GH63_82_MONOMER

2. D-glyceraldehyde-3-phosphate aldose-ketose-isomerase (MNXR5115_i), EC 5.3.1.1
   glycerone phosphate <=> D-glyceraldehyde 3-phosphate  (intracellular)
   Genes: RMDY18_11070 or MetaCyc_GH63_1084_MONOMER

3. D-Fructose 1-phosphate D-glyceraldehyde-3-phosphate-lyase (MNXR2185_i), EC 4.1.2.13
   D-glyceraldehyde + glycerone phosphate <=> D-fructofuranose 1-phosphate(2-)  (intracellular)
   Genes: RMDY18_00820

4. Protein-N(pai)-phosphohistidine:sugar N(pai)-phosphotransferase (MNXR59461_i), EC 2.7.1.69
   2 H(+) + Protein histidine + D-fructofuranose 1-phosphate(2-) <=> beta-D-fructofuranose + Protein N(pi)-phospho-L-histidine  (intracellular)
   Genes: RMDY18_02370

5. Protein-N(pai)-phosphohistidine:sugar N(pai)-phosphotransferase (MNXR15097_i), EC 2.7.1.69
   2 H(+) + D-mannopyranose 6-phosphate(2-) + Protein histidine <=> D-mannopyranose + Protein N(pi)-phospho-L-histidine  (intracellular)
   Genes: RMDY18_00300 or RMDY18_00310 or RMDY18_00320

6. ATP:D-mannose 6-phosphotransferase (MNXR2949_i), EC 2.7.1.1, 2.7.1.7
   H(+) + D-mannopyranose 6-phosphate(2-) + ADP <=> D-mannopyranose + ATP  (intracellular)
   Genes: RMDY18_00300 or RMDY18_00310 or RMDY18_00320

7. ATP:D-fructose 6-phosphotransferase (MNXR35952_i), EC 2.7.1.1, 2.7.1.4
   H(+) + ADP + beta-D-fructofuranose 6-phosphate(2-) <=> beta-D-fructofuranose + ATP  (intracellular)
   Genes: RMDY18_00610

8. ATP:D-fructose 1-phosphotransferase (MNXR20480_i), EC 2.7.1.3
   H(+) + ADP + D-fructofuranose 1-phosphate(2-) <=> beta-D-fructofuranose + ATP  (intracellular)
   Genes: RMDY18_02370

9. ATP:D-fructose-1-phosphate 6-phosphotransferase (MNXR2301_i), EC 2.7.1.56
   H(+) + D-fructofuranose 1,6-bisphosphate(4-) + ADP <=> ATP + D-fructofuranose 1-phosphate(2-)  (intracellular)
   Genes: RMDY18_02350 or MetaCyc_GH63_234_MONOMER or MetaCyc_GH63_656_MONOMER

10. ATP:D-fructose-6-phosphate 1-phosphotransferase (MNXR39694_i), EC 2.7.1.11
   H(+) + D-fructofuranose 1,6-bisphosphate(4-) + ADP <=> ATP + beta-D-fructofuranose 6-phosphate(2-)  (intracellular)
   Genes: RMDY18_04230 or RMDY18_16120 or MetaCyc_GH63_421_MONOMER

11. D-Fructose-1,6-bisphosphate 1-phosphohydrolase (MNXR39683_i), EC 3.1.3.11
   H2O + D-fructofuranose 1,6-bisphosphate(4-) <=> beta-D-fructofuranose 6-phosphate(2-) + phosphate  (intracellular)
   Genes: RMDY18_16120 or RMDY18_04230 or MetaCyc_GH63_693_MONOMER or MetaCyc_GH63_1584_MONOMER

12. D-mannose-6-phosphate aldose-ketose-isomerase (MNXR35641_i), EC 5.3.1.8
   beta-D-fructofuranose 6-phosphate(2-) <=> D-mannopyranose 6-phosphate(2-)  (intracellular)
   Genes: RMDY18_17420 or MetaCyc_GH63_228_MONOMER or MetaCyc_GH63_274_MONOMER or MetaCyc_GH63_950_MONOMER or MetaCyc_GH63_1717_MONOMER

13. D-mannose 6-phosphate 1,6-phosphomutase (MNXR4351_i), EC 5.4.2.8
   alpha-D-mannose 1-phosphate(2-) <=> D-mannopyranose 6-phosphate(2-)  (intracellular)
   Genes: RMDY18_17430 or MetaCyc_GH63_510_MONOMER or MetaCyc_GH63_1718_MONOMER or MetaCyc_GH63_1916_MONOMER

14. diphosphate:D-fructose-6-phosphate 1-phosphotransferase (MNXR39690_i), EC 2.7.1.90
   H(+) + D-fructofuranose 1,6-bisphosphate(4-) + phosphate <=> diphosphate(3-) + beta-D-fructofuranose 6-phosphate(2-)  (intracellular)
   Genes: RMDY18_04230 or RMDY18_16120 or MetaCyc_GH63_421_MONOMER

15. beta-D-fructose-2,6-bisphosphate 2-phosphohydrolase (MNXR35756_i), EC 3.1.3.25, 3.1.3.46
   H2O + beta-D-fructofuranose 2,6-bisphosphate(4-) <=> beta-D-fructofuranose 6-phosphate(2-) + phosphate  (intracellular)
   Genes: MetaCyc_GH63_231_MONOMER or MetaCyc_GH63_358_MONOMER

16. GTP:alpha-D-mannose-1-phosphate guanylyltransferase (MNXR3412_i), EC 2.7.7.13
   H(+) + GTP + alpha-D-mannose 1-phosphate(2-) <=> diphosphate(3-) + GDP-alpha-D-mannose  (intracellular)
   Genes: RMDY18_16470 or MetaCyc_GH63_1620_MONOMER

17. GDP:D-mannose-1-phosphate guanylyltransferase (MNXR55693_i), EC 2.7.7.22
   H(+) + GDP-alpha-D-mannose + phosphate <=> H(+) + GDP(2-) + alpha-D-mannose 1-phosphate(2-)  (intracellular)
   Genes: RMDY18_16470 or MetaCyc_GH63_1620_MONOMER

18. R02438 (MNXR15054_i)
   L-rhamnofuranose <=> L-rhamnopyranose  (intracellular)

Genes: RMDY18_00820, MetaCyc_GH63_82_MONOMER, RMDY18_11070, MetaCyc_GH63_1084_MONOMER, RMDY18_04230, RMDY18_16120, MetaCyc_GH63_421_MONOMER, MetaCyc_GH63_693_MONOMER, MetaCyc_GH63_1584_MONOMER, RMDY18_02370, RMDY18_00300, RMDY18_00310, RMDY18_00320, RMDY18_00610, RMDY18_17420, MetaCyc_GH63_228_MONOMER, MetaCyc_GH63_274_MONOMER, MetaCyc_GH63_950_MONOMER, MetaCyc_GH63_1717_MONOMER, RMDY18_17430, MetaCyc_GH63_510_MONOMER, MetaCyc_GH63_1718_MONOMER, MetaCyc_GH63_1916_MONOMER, RMDY18_16470, MetaCyc_GH63_1620_MONOMER, RMDY18_02350, MetaCyc_GH63_234_MONOMER, MetaCyc_GH63_656_MONOMER, MetaCyc_GH63_231_MONOMER, MetaCyc_GH63_358_MONOMER